One subsystem of bin15.mdl (vicru93/Community-scale-metabolic-modelling-in-AD), a genome-scale metabolic model of an organism or community that the file does not name: 15 reactions and 34 genes.
The model file names no subsystems; reactions are grouped by the subsystem or pathway that their identifiers have in BiGG, VMH, KEGG or MetaCyc, so a group may be only a fragment of its pathway.

- ATP + D-Ribose => ADP + H+ + ribose-5-phosphate in the cytosol. ATP:D-ribose 5-phosphotransferase (EC 2.7.1.15), encoded by bin15_SPAdes_re-assembly_contigs.fa_assembly.RAST.CDS.194 and bin15_SPAdes_re-assembly_contigs.fa_assembly.RAST.CDS.194_mRNA. Rhea 13700, 13698; KEGG R01051; MetaNetX MNXR106804, MNXR140148.
- ribose-5-phosphate <=> D-Ribulose5-phosphate in the cytosol. D-ribose-5-phosphate aldose-ketose-isomerase (EC 5.3.1.6), encoded by bin15_SPAdes_re-assembly_contigs.fa_assembly.RAST.CDS.1328_mRNA and bin15_SPAdes_re-assembly_contigs.fa_assembly.RAST.CDS.1328. Rhea 14660; KEGG R01056; MetaNetX MNXR106809.
- D-Ribulose5-phosphate <=> D-Xylulose5-phosphate in the cytosol. D-Ribulose-5-phosphate 3-epimerase (EC 5.1.3.1), encoded by bin15_SPAdes_re-assembly_contigs.fa_assembly.RAST.CDS.2328 and bin15_SPAdes_re-assembly_contigs.fa_assembly.RAST.CDS.2328_mRNA. Rhea 13680; KEGG R01529; MetaNetX MNXR104083.
- Phosphate + D-Xylulose5-phosphate => H2O + Glyceraldehyde3-phosphate + Acetylphosphate in the cytosol. D-Xylulose 5-phosphate D-glyceraldehyde-3-phosphate-lyase (adding phosphate; acetyl-phosphate-forming) (EC 4.1.2.22, 4.1.2.9), encoded by bin15_SPAdes_re-assembly_contigs.fa_assembly.RAST.CDS.2156. Rhea 10471, 10469; KEGG R01621; MetaNetX MNXR107093.
- Glyceraldehyde3-phosphate + Sedoheptulose7-phosphate <=> D-fructose-6-phosphate + D-Erythrose4-phosphate in the cytosol. sedoheptulose-7-phosphate:D-glyceraldehyde-3-phosphate glyceronetransferase (EC 2.2.1.2), encoded by bin15_SPAdes_re-assembly_contigs.fa_assembly.RAST.CDS.2617_mRNA and bin15_SPAdes_re-assembly_contigs.fa_assembly.RAST.CDS.2617. Rhea 17056; KEGG R08575, R01827; MetaNetX MNXR138846, MNXR104715.
- deoxyribose-5-phosphate <=> Acetaldehyde + Glyceraldehyde3-phosphate in the cytosol. 2-deoxy-D-ribose-5-phosphate acetaldehyde-lyase (D-glyceraldehyde-3-phosphate-forming) (EC 4.1.2.4), encoded by bin15_SPAdes_re-assembly_contigs.fa_assembly.RAST.CDS.745 and bin15_SPAdes_re-assembly_contigs.fa_assembly.RAST.CDS.745_mRNA. KEGG R01066; MetaNetX MNXR141859, MNXR97787.
- Glyceraldehyde3-phosphate + Sedoheptulose7-phosphate <=> ribose-5-phosphate + D-Xylulose5-phosphate in the cytosol. Sedoheptulose-7-phosphate:D-glyceraldehyde-3-phosphate glycolaldehyde transferase (EC 2.2.1.1), encoded by (bin15_SPAdes_re-assembly_contigs.fa_assembly.RAST.CDS.1491 and bin15_SPAdes_re-assembly_contigs.fa_assembly.RAST.CDS.1491_mRNA and bin15_SPAdes_re-assembly_contigs.fa_assembly.RAST.CDS.1778 and bin15_SPAdes_re-assembly_contigs.fa_assembly.RAST.CDS.1778_mRNA) or (bin15_SPAdes_re-assembly_contigs.fa_assembly.RAST.CDS.1490 and bin15_SPAdes_re-assembly_contigs.fa_assembly.RAST.CDS.1490_mRNA). Rhea 10511; KEGG R01641; MetaNetX MNXR107105.
- ATP + ribose-5-phosphate <=> AMP + H+ + PRPP in the cytosol. ATP:D-ribose-5-phosphate diphosphotransferase (EC 2.7.6.1), encoded by bin15_SPAdes_re-assembly_contigs.fa_assembly.RAST.CDS.2990 and bin15_SPAdes_re-assembly_contigs.fa_assembly.RAST.CDS.173 and bin15_SPAdes_re-assembly_contigs.fa_assembly.RAST.CDS.1437_mRNA and bin15_SPAdes_re-assembly_contigs.fa_assembly.RAST.CDS.173_mRNA and bin15_SPAdes_re-assembly_contigs.fa_assembly.RAST.CDS.2990_mRNA and bin15_SPAdes_re-assembly_contigs.fa_assembly.RAST.CDS.1437. Rhea 15612; KEGG R01049; MetaNetX MNXR106802.
- ATP + 2-keto-3-deoxygluconate => ADP + H+ + 2-Keto-3-deoxy-6-phosphogluconate in the cytosol. ATP:2-dehydro-3-deoxy-D-gluconate 6-phosphotransferase (EC 2.7.1.45, 2.7.1.178), encoded by bin15_SPAdes_re-assembly_contigs.fa_assembly.RAST.CDS.1008_mRNA and bin15_SPAdes_re-assembly_contigs.fa_assembly.RAST.CDS.1008. Rhea 14798, 14800; KEGG R01541; MetaNetX MNXR138209.
- 2-Keto-3-deoxy-6-phosphogluconate => Pyruvate + Glyceraldehyde3-phosphate in the cytosol. 2-dehydro-3-deoxy-D-gluconate-6-phosphate D-glyceraldehyde-3-phosphate-lyase (EC 4.1.2.14, 4.1.2.-), encoded by bin15_SPAdes_re-assembly_contigs.fa_assembly.RAST.CDS.216 and bin15_SPAdes_re-assembly_contigs.fa_assembly.RAST.CDS.1007 and bin15_SPAdes_re-assembly_contigs.fa_assembly.RAST.CDS.1322. Rhea 17090, 17092; KEGG R05605; MetaNetX MNXR97897.
- 2-keto-3-deoxygluconate <=> Pyruvate + D-Glyceraldehyde in the cytosol. 2-dehydro-3-deoxy-D-gluconate D-glyceraldehyde-lyase (pyruvate-forming) (EC 4.1.2.51, 4.1.2.-), encoded by bin15_SPAdes_re-assembly_contigs.fa_assembly.RAST.CDS.216 and bin15_SPAdes_re-assembly_contigs.fa_assembly.RAST.CDS.1007 and bin15_SPAdes_re-assembly_contigs.fa_assembly.RAST.CDS.1322. Rhea 35586; KEGG R08570; MetaNetX MNXR139622.
- ATP + Glycerate => ADP + H+ + 2-Phospho-D-glycerate in the cytosol. ATP:(R)-glycerate 2-phosphotransferase (EC 2.7.1.165, 2.7.1.31, 2.7.1.-), encoded by bin15_SPAdes_re-assembly_contigs.fa_assembly.RAST.CDS.2894_mRNA and bin15_SPAdes_re-assembly_contigs.fa_assembly.RAST.CDS.2894. Rhea 27378; KEGG R08572; MetaNetX MNXR100329, MNXR142308.
- ADP + H+ + deoxyribose-5-phosphate <=> ATP + Thyminose in the cytosol. Deoxyribokinase (EC 2.7.1.15), encoded by bin15_SPAdes_re-assembly_contigs.fa_assembly.RAST.CDS.194 and bin15_SPAdes_re-assembly_contigs.fa_assembly.RAST.CDS.194_mRNA. Rhea 30874; KEGG R02750; MetaNetX MNXR126494, MNXR141961.
- H2O + Gluconolactone => H+ + GLCN in the cytosol. D-Glucono-1,5-lactone lactonohydrolase (EC 3.1.1.17), encoded by bin15_SPAdes_re-assembly_contigs.fa_assembly.RAST.CDS.1629 and bin15_SPAdes_re-assembly_contigs.fa_assembly.RAST.CDS.1629_mRNA. Rhea 10443, 10441; KEGG R01519; MetaNetX MNXR107037.
- ATP + GLCN => ADP + H+ + 6-Phospho-D-gluconate in the cytosol. ATP:D-Gluconate 6-phosphotransferase (EC 2.7.1.12), encoded by bin15_SPAdes_re-assembly_contigs.fa_assembly.RAST.CDS.49 and bin15_SPAdes_re-assembly_contigs.fa_assembly.RAST.CDS.49_mRNA. Rhea 19434, 19436; KEGG R01737; MetaNetX MNXR100390.

Subsystem: Pentose phosphate pathway